Geraniol degradation in Escherichia coli O157:H7 (strain TW14359 / EHEC)
Subsystem of Path2Models BMID000000142028, a genome-scale metabolic model of Escherichia coli O157:H7 (strain TW14359 / EHEC). It holds 4 reactions and 4 genes.
The model assigns no subsystems; reactions are grouped by the KEGG pathway of their KEGG reaction, so a group may be only a fragment of its pathway. Arrows are two-way because the pipeline did not curate directions.

reaction | equation | compartment | EC | gene rule | PMID
MNXR17834_i: 3-methylcrotonyl-CoA:acetyl-CoA C-acyltransferase | CoA + 5-methyl-3-oxo-4-hexenoyl-CoA <=> acetyl-CoA(4-) + 3-methylbut-2-enoyl-CoA | intracellular | 2.3.1.16 | ECSP_3216 or ECSP_4898 | -
MNXR60653_i: 7-methyl-3-oxo-6-octenoyl-CoA:acetyl-CoA C-acyltransferase | CoA + 7-methyl-3-oxooct-6-enoyl-CoA OK <=> acetyl-CoA(4-) + 5-methylhex-4-enoyl-CoA | intracellular | 2.3.1.-, 2.3.1.16 | ECSP_3216 or ECSP_4898 | -
MNXR17833_i: 3-hydroxy-5-methylhex-4-enoyl-CoA:NAD+ oxidoreductase | H(+) + NADH(2-) + 5-methyl-3-oxo-4-hexenoyl-CoA <=> 3-hydroxy-5-methylhex-4-enoyl-CoA + NAD(+) | intracellular | 1.1.1.35 | ECSP_3215 or ECSP_4899 | -
MNXR17832_i: 3-hydroxy-5-methylhex-4-enoyl-CoA hydro-lyase | H2O + (2E)-5-methylhexa-2,4-dienoyl-CoA <=> 3-hydroxy-5-methylhex-4-enoyl-CoA | intracellular | 4.2.1.-, 4.2.1.17 | ECSP_3215 or ECSP_4899 | -